# Biosynthesis of nucleotide sugars - Kushneria phosphatilytica
KEGG pathway kuy01250
Organism: Kushneria phosphatilytica (Prokaryotes > Bacteria > other Gammaproteobacteria > Kushneria)
Projected from a reference pathway through KEGG orthologs, so not all of it need apply to this organism.
Class: Pathway map

UDP-MurNAc biosynthesis, Fru-6P => UDP-MurNAc (module M00995, complete in this genome):
1) D-Fructose 6-phosphate => D-Glucosamine 6-phosphate. L-Glutamine + D-Fructose 6-phosphate <=> L-Glutamate + D-Glucosamine 6-phosphate (R00768, EC 2.6.1.16). Catalysed by glutamine---fructose-6-phosphate transaminase (isomerizing): FY550_06015, glmS (FY550_16575).
2) D-Glucosamine 6-phosphate => alpha-D-Glucosamine 1-phosphate. alpha-D-Glucosamine 1-phosphate <=> D-Glucosamine 6-phosphate (R02060, EC 5.4.2.10). Catalysed by phosphoglucosamine mutase: glmM (FY550_14315).
3) alpha-D-Glucosamine 1-phosphate => N-Acetyl-alpha-D-glucosamine 1-phosphate. Acetyl-CoA + alpha-D-Glucosamine 1-phosphate <=> CoA + N-Acetyl-alpha-D-glucosamine 1-phosphate (R05332, EC 2.3.1.157). Catalysed by bifunctional UDP-N-acetylglucosamine pyrophosphorylase / glucosamine-1-phosphate N-acetyltransferase: glmU (FY550_16585).
4) N-Acetyl-alpha-D-glucosamine 1-phosphate => UDP-N-acetyl-alpha-D-glucosamine. UTP + N-Acetyl-alpha-D-glucosamine 1-phosphate <=> Diphosphate + UDP-N-acetyl-alpha-D-glucosamine (R00416, EC 2.7.7.23). Catalysed by bifunctional UDP-N-acetylglucosamine pyrophosphorylase / glucosamine-1-phosphate N-acetyltransferase: glmU.
5) UDP-N-acetyl-alpha-D-glucosamine => UDP-N-acetyl-3-(1-carboxyvinyl)-D-glucosamine. Phosphoenolpyruvate + UDP-N-acetyl-alpha-D-glucosamine <=> UDP-N-acetyl-3-(1-carboxyvinyl)-D-glucosamine + Orthophosphate (R00660, EC 2.5.1.7). Catalysed by UDP-N-acetylglucosamine 1-carboxyvinyltransferase: murA (FY550_10040).
6) UDP-N-acetyl-3-(1-carboxyvinyl)-D-glucosamine => UDP-N-acetylmuramate. UDP-N-acetylmuramate + NAD+ <=> UDP-N-acetyl-3-(1-carboxyvinyl)-D-glucosamine + NADH + H+ (R03191, EC 1.3.1.98). Catalysed by UDP-N-acetylmuramate dehydrogenase: murB (FY550_07345). Alternatively: UDP-N-acetylmuramate + NADP+ <=> UDP-N-acetyl-3-(1-carboxyvinyl)-D-glucosamine + NADPH + H+ (R03192, EC 1.3.1.98). Catalysed by UDP-N-acetylmuramate dehydrogenase: murB.

ADP-LDmanHep biosynthesis, sedoheptulose-7P => ADP-LDmanHep (module M00064, complete in this genome):
1) Sedoheptulose 7-phosphate <=> D-glycero-beta-D-manno-Heptose 7-phosphate (R05645, EC 5.3.1.28). Catalysed by D-sedoheptulose 7-phosphate isomerase: FY550_09980.
2) D-glycero-beta-D-manno-Heptose 7-phosphate => D-glycero-beta-D-manno-Heptose 1,7-bisphosphate. ATP + D-glycero-beta-D-manno-Heptose 7-phosphate <=> ADP + D-glycero-beta-D-manno-Heptose 1,7-bisphosphate (R05646, EC 2.7.1.167). Catalysed by D-beta-D-heptose 7-phosphate kinase / D-beta-D-heptose 1-phosphate adenosyltransferase: hldE (FY550_00180).
3) D-glycero-beta-D-manno-Heptose 1,7-bisphosphate => D-glycero-beta-D-manno-Heptose 1-phosphate. D-glycero-beta-D-manno-Heptose 1,7-bisphosphate + H2O <=> D-glycero-beta-D-manno-Heptose 1-phosphate + Orthophosphate (R05647, EC 3.1.3.82). Catalysed by D-glycero-D-manno-heptose 1,7-bisphosphate phosphatase: gmhB (FY550_00115).
4) D-glycero-beta-D-manno-Heptose 1-phosphate => ADP-D-glycero-beta-D-manno-heptose. ATP + D-glycero-beta-D-manno-Heptose 1-phosphate <=> Diphosphate + ADP-D-glycero-beta-D-manno-heptose (R05644, EC 2.7.7.70). Catalysed by D-beta-D-heptose 7-phosphate kinase / D-beta-D-heptose 1-phosphate adenosyltransferase: hldE.
5) ADP-D-glycero-beta-D-manno-heptose <=> ADP-L-glycero-beta-D-manno-heptose (R05176, EC 5.1.3.20). Catalysed by ADP-L-glycero-D-manno-heptose 6-epimerase: rfaD (FY550_00140).

CMP-KDO biosynthesis, ribulose-5P => CMP-KDO (module M00063, complete in this genome):
1) D-Ribulose 5-phosphate => D-Arabinose 5-phosphate. D-Arabinose 5-phosphate <=> D-Ribulose 5-phosphate (R01530, EC 5.3.1.13). Catalysed by arabinose-5-phosphate isomerase: FY550_10075.
2) D-Arabinose 5-phosphate => 3-Deoxy-D-manno-octulosonate 8-phosphate. 3-Deoxy-D-manno-octulosonate 8-phosphate + Orthophosphate <=> Phosphoenolpyruvate + D-Arabinose 5-phosphate + H2O (R03254, EC 2.5.1.55). Catalysed by 2-dehydro-3-deoxyphosphooctonate aldolase (KDO 8-P synthase): kdsA (FY550_04125).
3) 3-Deoxy-D-manno-octulosonate 8-phosphate => 3-Deoxy-D-manno-octulosonate. 3-Deoxy-D-manno-octulosonate 8-phosphate + H2O <=> 3-Deoxy-D-manno-octulosonate + Orthophosphate (R03350, EC 3.1.3.45). Catalysed by 3-deoxy-D-manno-octulosonate 8-phosphate phosphatase (KDO 8-P phosphatase): FY550_10080.
4) 3-Deoxy-D-manno-octulosonate => CMP-3-deoxy-D-manno-octulosonate. CTP + 3-Deoxy-D-manno-octulosonate <=> Diphosphate + CMP-3-deoxy-D-manno-octulosonate (R03351, EC 2.7.7.38). Catalysed by 3-deoxy-manno-octulosonate cytidylyltransferase (CMP-KDO synthetase): kdsB (FY550_07335).

UDP-MurNAc biosynthesis, anhMurNAc => UDP-MurNAc (module M00996, complete in this genome):
1) 1,6-Anhydro-N-acetyl-beta-muramate => N-Acetylmuramic acid 6-phosphate. ATP + 1,6-Anhydro-N-acetyl-beta-muramate + H2O <=> ADP + N-Acetylmuramic acid 6-phosphate (R12755, EC 2.7.1.170). Catalysed by anhydro-N-acetylmuramic acid kinase: FY550_14175.
2) N-Acetylmuramic acid 6-phosphate => N-Acetylmuramate. N-Acetylmuramic acid 6-phosphate + H2O <=> N-Acetylmuramate + Orthophosphate (R11785, EC 3.1.3.105). Catalysed by N-acetyl-D-muramate 6-phosphate phosphatase: FY550_08250.
3) N-Acetylmuramate => N-Acetylmuramic acid alpha-1-phosphate. N-Acetylmuramate + ATP <=> N-Acetylmuramic acid alpha-1-phosphate + ADP (R11024, EC 2.7.1.221). Catalysed by N-acetylmuramate 1-kinase: FY550_05155.
4) N-Acetylmuramic acid alpha-1-phosphate => UDP-N-acetylmuramate. N-Acetylmuramic acid alpha-1-phosphate + UTP <=> UDP-N-acetylmuramate + Diphosphate (R11025, EC 2.7.7.99). Catalysed by N-acetyl-alpha-D-muramate 1-phosphate uridylyltransferase: FY550_05150.

UDP-Glc biosynthesis, Glc => UDP-Glc (module M00549, complete in this genome):
1) alpha-D-Glucose => alpha-D-Glucose 6-phosphate. ATP + alpha-D-Glucose <=> ADP + alpha-D-Glucose 6-phosphate (R01786, EC 2.7.1.2). Catalysed by glucokinase: glk (FY550_12425).
2) alpha-D-Glucose 6-phosphate => D-Glucose 1-phosphate. D-Glucose 1-phosphate <=> alpha-D-Glucose 6-phosphate (R00959, EC 5.4.2.2). Catalysed by phosphoglucomutase: FY550_16770; phosphomannomutase / phosphoglucomutase: FY550_13230.
3) D-Glucose 1-phosphate => UDP-glucose. UTP + D-Glucose 1-phosphate <=> Diphosphate + UDP-glucose (R00289, EC 2.7.7.9). Catalysed by UTP--glucose-1-phosphate uridylyltransferase: galU (FY550_08235).

GDP-Man biosynthesis, Fru-6P => GDP-Man (module M01000, complete in this genome):
1) D-Fructose 6-phosphate <=> D-Mannose 6-phosphate. D-Mannose 6-phosphate <=> D-Fructose 6-phosphate (R00772, EC 5.3.1.8). Catalysed by mannose-6-phosphate isomerase: FY550_12680.
2) D-Mannose 6-phosphate <=> D-Mannose 1-phosphate (R01818, EC 5.4.2.8). Catalysed by phosphomannomutase / phosphoglucomutase: FY550_13230.
3) D-Mannose 1-phosphate => GDP-mannose. GTP + D-Mannose 1-phosphate <=> Diphosphate + GDP-mannose (R00885, EC 2.7.7.13). Catalysed by mannose-1-phosphate guanylyltransferase: FY550_12035.

UDP-GlcA/GalA biosynthesis, UDP-Glc => UDP-GlcA => UDP-GalA (module M00999, complete in this genome):
1) UDP-glucose => UDP-glucuronate. UDP-glucose + H2O + 2 NAD+ <=> UDP-glucuronate + 2 NADH + 2 H+ (R00286, EC 1.1.1.22). Catalysed by UDPglucose 6-dehydrogenase: FY550_08230, FY550_08555.
2) UDP-glucuronate <=> UDP-D-galacturonate (R01385, EC 5.1.3.6). Catalysed by UDP-glucuronate 4-epimerase: FY550_02435.

dTDP-L-Rha biosynthesis, Glc-1P => dTDP-L-Rha (module M00793, partly present):
1) D-Glucose 1-phosphate => dTDP-glucose. dTTP + D-Glucose 1-phosphate <=> Diphosphate + dTDP-glucose (R02328, EC 2.7.7.24). Catalysed by glucose-1-phosphate thymidylyltransferase: rfbA (FY550_15510).
2) dTDP-glucose => dTDP-4-oxo-6-deoxy-D-glucose. dTDP-glucose <=> dTDP-4-oxo-6-deoxy-D-glucose + H2O (R06513, EC 4.2.1.46). Catalysed by dTDP-glucose 4,6-dehydratase: rfbB (FY550_05100), rfbB (FY550_15505).
3) dTDP-4-oxo-6-deoxy-D-glucose => dTDP-4-dehydro-beta-L-rhamnose. Reaction R06514. No gene is listed for this step.
4) dTDP-4-dehydro-beta-L-rhamnose => dTDP-L-rhamnose. dTDP-L-rhamnose + NADP+ <=> dTDP-4-dehydro-beta-L-rhamnose + NADPH + H+ (R02777, EC 1.1.1.133). Catalysed by dTDP-4-dehydrorhamnose reductase: FY550_13860.

GDP-DDmanHep biosynthesis, sedoheptulose-7P => GDP-DDmanHep (module M01028, partly present):
1) Sedoheptulose 7-phosphate <=> D-glycero-alpha-D-manno-Heptose 7-phosphate (R09769, EC 5.3.1.28). Catalysed by D-sedoheptulose 7-phosphate isomerase: FY550_09980.
2) D-glycero-alpha-D-manno-Heptose 7-phosphate => D-glycero-alpha-D-manno-Heptose 1,7-bisphosphate. Reaction R09770. No gene is listed for this step.
3) D-glycero-alpha-D-manno-Heptose 1,7-bisphosphate => D-glycero-alpha-D-manno-Heptose 1-phosphate. D-glycero-alpha-D-manno-Heptose 1,7-bisphosphate + H2O <=> D-glycero-alpha-D-manno-Heptose 1-phosphate + Orthophosphate (R09771, EC 3.1.3.83). Catalysed by D-glycero-D-manno-heptose 1,7-bisphosphate phosphatase: gmhB.
4) D-glycero-alpha-D-manno-Heptose 1-phosphate => GDP-D-glycero-alpha-D-manno-heptose. Reaction R09772. No gene is listed for this step.

UDP-GalNAcA biosynthesis, UDP-GlcNAc => UDP-GalNAcA (module M01036, partly present):
1) UDP-N-acetyl-alpha-D-glucosamine => UDP-N-acetyl-2-amino-2-deoxy-D-glucuronate. UDP-N-acetyl-alpha-D-glucosamine + 2 NAD+ + H2O <=> UDP-N-acetyl-2-amino-2-deoxy-D-glucuronate + 2 NADH + 2 H+ (R00421, EC 1.1.1.136). Catalysed by UDP-N-acetyl-D-glucosamine/UDP-N-acetyl-D-galactosamine dehydrogenase: tviB (FY550_08575).
2) UDP-N-acetyl-2-amino-2-deoxy-D-glucuronate <=> UDP-N-acetyl-D-galactosaminuronic acid. Reaction R08706. No gene is listed for this step.
3) From the substrate of step 1: UDP-N-acetyl-alpha-D-glucosamine <=> UDP-N-acetyl-D-galactosamine. Reaction R00418. No gene is listed for this step.
4) UDP-N-acetyl-D-galactosamine => UDP-N-acetyl-D-galactosaminuronic acid. UDP-N-acetyl-D-galactosamine + 2 NAD+ + H2O <=> UDP-N-acetyl-D-galactosaminuronic acid + 2 NADH + 2 H+ (R06894, EC 1.1.1.-). Catalysed by UDP-N-acetyl-D-glucosamine/UDP-N-acetyl-D-galactosamine dehydrogenase: tviB.

Further reactions:
  CDP-4-dehydro-6-deoxy-D-glucose => CDP-4-dehydro-3,6-dideoxy-D-glucose. CDP-4-dehydro-3,6-dideoxy-D-glucose + NAD+ + H2O <=> CDP-4-dehydro-6-deoxy-D-glucose + NADH + H+ (R03391, EC 1.17.1.1). Catalysed by CDP-4-dehydro-6-deoxyglucose reductase, E3: FY550_12975.
  CDP-4-dehydro-6-deoxy-D-glucose => CDP-4-dehydro-3,6-dideoxy-D-glucose. CDP-4-dehydro-3,6-dideoxy-D-glucose + NADP+ + H2O <=> CDP-4-dehydro-6-deoxy-D-glucose + NADPH + H+ (R03392, EC 1.17.1.1). Catalysed by CDP-4-dehydro-6-deoxyglucose reductase, E3: FY550_12975.
  UDP-glucose <=> UDP-alpha-D-galactose (R00291, EC 5.1.3.2). Catalysed by UDP-glucose 4-epimerase: galE (FY550_08560).
  alpha-D-Glucose 6-phosphate <=> D-Fructose 6-phosphate (R13199, EC 5.3.1.9). Catalysed by glucose-6-phosphate isomerase: FY550_11325.
  N-Acetyl-D-glucosamine => N-Acetyl-alpha-D-glucosamine 1-phosphate. N-Acetyl-D-glucosamine + ATP <=> N-Acetyl-alpha-D-glucosamine 1-phosphate + ADP (R08968, EC 2.7.1.162, 2.7.1.-). Catalysed by N-acetylmuramate 1-kinase: FY550_05155.
  D-Fructose => D-Fructose 6-phosphate. ATP + D-Fructose <=> ADP + D-Fructose 6-phosphate (R00760, EC 2.7.1.4). Catalysed by fructokinase: FY550_03675.

Modules complete in this genome:
  CMP-KDO biosynthesis, ribulose-5P => CMP-KDO (M00063)
  ADP-LDmanHep biosynthesis, sedoheptulose-7P => ADP-LDmanHep (M00064)
  UDP-Glc biosynthesis, Glc => UDP-Glc (M00549)
  UDP-GlcNAc biosynthesis, prokaryotes, Fru-6P => UDP-GlcNAc (M00909)
  UDP-MurNAc biosynthesis, Fru-6P => UDP-MurNAc (M00995)
  UDP-GlcA/GalA biosynthesis, UDP-Glc => UDP-GlcA => UDP-GalA (M00999)
  UDP-MurNAc biosynthesis, anhMurNAc => UDP-MurNAc (M00996)
  GDP-Man biosynthesis, Fru-6P => GDP-Man (M01000)
